Path2Models BMID000000142783: Vitamin B6 metabolism
Organism: Listeria monocytogenes SLCC2755
9 reactions and 5 genes.
The model assigns no subsystems; reactions are grouped by the KEGG pathway of their KEGG reaction, so a group may be only a fragment of its pathway. Arrows are two-way because the pipeline did not curate directions.

1. ATP:pyridoxal 5'-phosphotransferase (MNXR4534_i), EC 2.7.1.35
   H(+) + pyridoxamine 5'-phosphate(1-) + ADP <=> ATP + pyridoxaminium(1+)  (intracellular)
   Genes: LMOSLCC2755_0674

2. pyridoxamine-5'-phosphate phosphohydrolase (MNXR3064_i), EC 3.1.3.74
   H2O + pyridoxamine 5'-phosphate(1-) <=> pyridoxaminium(1+) + phosphate  (intracellular)
   Genes: LMOSLCC2755_0674

3. ATP:pyridoxine 5'-phosphotransferase (MNXR4539_i), EC 2.7.1.-, 2.7.1.35
   H(+) + pyridoxine 5'-phosphate(2-) + ADP <=> ATP + pyridoxine  (intracellular)
   Genes: LMOSLCC2755_0674

4. pyridoxine-5'-phosphate phosphohydrolase (MNXR4141_i), EC 3.1.3.74
   H2O + pyridoxine 5'-phosphate(2-) <=> pyridoxine + phosphate  (intracellular)
   Genes: LMOSLCC2755_0674

5. O-Phospho-4-hydroxy-L-threonine phospho-lyase (adding water) (MNXR239_i), EC 4.2.3.1
   H2O + 4-(phosphonooxy)-L-threonine <=> 4-hydroxy-L-threonine + phosphate  (intracellular)
   Genes: LMOSLCC2755_2552

6. O-Phospho-4-hydroxy-L-threonine:2-oxoglutarate aminotransferase (MNXR32039_i), EC 2.6.1.52
   2-oxoglutarate + 4-(phosphonooxy)-L-threonine <=> (R)-3-hydroxy-2-oxo-4-(phosphonatoooxy)butanoate + L-glutamate  (intracellular)
   Genes: LMOSLCC2755_2846

7. Pyridoxal 5-phosphate synthase (MNXR60414_i), EC 4.3.3.6
   H(+) + pyridoxal 5'-phosphate + 3 H2O + L-glutamate + phosphate <=> D-ribulose 5-phosphate(2-) + L-glutamine zwitterion + D-glyceraldehyde 3-phosphate  (intracellular)
   Genes: LMOSLCC2755_2165 or LMOSLCC2755_2164

8. ATP:pyridoxal 5'-phosphotransferase (MNXR4538_i), EC 2.7.1.35
   H(+) + pyridoxal 5'-phosphate + ADP <=> ATP + pyridoxal  (intracellular)
   Genes: LMOSLCC2755_0674

9. pyridoxal-5'-phosphate phosphohydrolase (MNXR4543_i), EC 3.1.3.74
   pyridoxal + phosphate <=> pyridoxal 5'-phosphate + H2O  (intracellular)
   Genes: LMOSLCC2755_0674